Porphyrin metabolism - Brucella abortus bv. 9 C68
KEGG pathway babu00860
Organism: Brucella abortus bv. 9 C68 (Prokaryotes > Bacteria > Alphaproteobacteria > Brucella)
Genes are placed on KEGG's reference pathway by orthology. The organism may not use every step.
Class: Metabolism > Metabolism of cofactors and vitamins

Porphyrins are a group of chemical compounds with the backbone ring structure consisting of four linked pyrrole units. Metal complexes of porphyrins, as well as those of corrinoids with the one-carbon shorter ring structure, play important biological roles. They include iron-containing heme, magnesium-containing chlorophyll, nickel-containing coenzyme F430 and cobalt-containing cobamide (such as vitamin B12 coenzyme) as shown in this map.

## Cobalamin biosynthesis, anaerobic, uroporphyrinogen III => sirohydrochlorin => cobyrinate a,c-diamide (module M00924, partly present)
(1) Uroporphyrinogen III => Precorrin 2. 2 S-Adenosyl-L-methionine + Uroporphyrinogen III <=> 2 S-Adenosyl-L-homocysteine + Precorrin 2 (R03194, EC 2.1.1.107). Catalysed by uroporphyrin-III C-methyltransferase / precorrin-2 dehydrogenase / sirohydrochlorin ferrochelatase: cobA (DK53_189); uroporphyrin-III C-methyltransferase: cobA (DK53_1276).
(2) Precorrin 2 => Sirohydrochlorin. Precorrin 2 + NAD+ <=> Sirohydrochlorin + NADH + H+ (R03947, EC 1.3.1.76). Catalysed by uroporphyrin-III C-methyltransferase / precorrin-2 dehydrogenase / sirohydrochlorin ferrochelatase: cobA.
(3) Sirohydrochlorin => Cobalt-sirohydrochlorin. Reaction R05807. No gene is listed for this step.
(4) Cobalt-sirohydrochlorin => Cobalt-factor III. Cobalt-sirohydrochlorin + S-Adenosyl-L-methionine <=> Cobalt-factor III + S-Adenosyl-L-homocysteine (R05808, EC 2.1.1.151). Catalysed by precorrin-2/cobalt-factor-2 C20-methyltransferase: cobI (DK53_1267).
(5) Cobalt-factor III => Cobalt-precorrin 4. S-Adenosyl-L-methionine + Cobalt-factor III + Reduced acceptor <=> S-Adenosyl-L-homocysteine + Cobalt-precorrin 4 + Acceptor (R11580, EC 2.1.1.272). Catalysed by precorrin-3B C17-methyltransferase / cobalt-factor III methyltransferase: DK53_1280; cobalt-precorrin 5A hydrolase / cobalt-factor III methyltransferase / precorrin-3B C17-methyltransferase: cobJ (DK53_1268).
(6) Cobalt-precorrin 4 => Cobalt-precorrin 5A. Cobalt-precorrin 4 + S-Adenosyl-L-methionine <=> Cobalt-precorrin 5A + S-Adenosyl-L-homocysteine (R05810, EC 2.1.1.271). Catalysed by precorrin-4/cobalt-precorrin-4 C11-methyltransferase: cobM (DK53_1278).
(7) Cobalt-precorrin 5A => Cobalt-precorrin 5B. Cobalt-precorrin 5A + H2O <=> Cobalt-precorrin 5B + Acetaldehyde (R07772, EC 3.7.1.12). Catalysed by cobalt-precorrin 5A hydrolase / cobalt-factor III methyltransferase / precorrin-3B C17-methyltransferase: cobJ.
(8) Cobalt-precorrin 5B => Cobalt-precorrin 6. Cobalt-precorrin 5B + S-Adenosyl-L-methionine <=> Cobalt-precorrin 6 + S-Adenosyl-L-homocysteine (R07773, EC 2.1.1.195). Catalysed by cobalt-precorrin-5B (C1)-methyltransferase: cbiD (DK53_1277).
(9) Cobalt-precorrin 6 => Cobalt-dihydro-precorrin 6. Cobalt-precorrin 6 + NADH + H+ <=> Cobalt-dihydro-precorrin 6 + NAD+ (R05812, EC 1.3.1.106). Catalysed by precorrin-6A/cobalt-precorrin-6A reductase: DK53_1279.
(10) Cobalt-dihydro-precorrin 6 => Cobalt-precorrin 7. Cobalt-dihydro-precorrin 6 + S-Adenosyl-L-methionine <=> Cobalt-precorrin 7 + S-Adenosyl-L-homocysteine + CO2 (R07774, EC 2.1.1.196). Catalysed by precorrin-6B C5,15-methyltransferase / cobalt-precorrin-6B C5,C15-methyltransferase: cbiT (DK53_1264).
(11) Cobalt-precorrin 7 => Cobalt-precorrin 8. Cobalt-precorrin 7 + S-Adenosyl-L-methionine <=> Cobalt-precorrin 8 + S-Adenosyl-L-homocysteine (R07775, EC 2.1.1.289). Catalysed by precorrin-6B C5,15-methyltransferase / cobalt-precorrin-6B C5,C15-methyltransferase: cbiT.
(12) Cobalt-precorrin 8 <=> Cobyrinate (R05814, EC 5.4.99.60). Catalysed by precorrin-8X/cobalt-precorrin-8 methylmutase: DK53_1266.
(13) Cobyrinate => Cob(II)yrinate a,c diamide. Cobyrinate + 2 L-Glutamine + 2 ATP + 2 H2O <=> Cob(II)yrinate a,c diamide + 2 L-Glutamate + 2 ADP + 2 Orthophosphate (R05815, EC 6.3.5.11). Catalysed by cobyrinic acid a,c-diamide synthase: cobB (DK53_1275).

## Heme biosynthesis, plants and bacteria, glutamate => heme (module M00121, partly present)
(1) L-Glutamate => L-Glutamyl-tRNA(Glu). tRNA(Glu) + L-Glutamate + ATP <=> L-Glutamyl-tRNA(Glu) + Diphosphate + AMP (R05578, EC 6.1.1.17). Catalysed by glutamyl-tRNA synthetase: gltX (DK53_1135), gltX (DK53_1004).
(2) L-Glutamyl-tRNA(Glu) => (S)-4-Amino-5-oxopentanoate. Reaction R04109. No gene is listed for this step.
(3) (S)-4-Amino-5-oxopentanoate => 5-Aminolevulinate. 5-Aminolevulinate <=> (S)-4-Amino-5-oxopentanoate (R02272, EC 5.4.3.8). Catalysed by glutamate-1-semialdehyde 2,1-aminomutase: DK53_2135.
(4) 5-Aminolevulinate => Porphobilinogen. 2 5-Aminolevulinate <=> Porphobilinogen + 2 H2O (R00036, EC 4.2.1.24). Catalysed by porphobilinogen synthase: hemB (DK53_761).
(5) Porphobilinogen => Hydroxymethylbilane. 4 Porphobilinogen + H2O <=> Hydroxymethylbilane + 4 Ammonia (R00084, EC 2.5.1.61). Catalysed by hydroxymethylbilane synthase: hemC (DK53_1815).
(6) Hydroxymethylbilane => Uroporphyrinogen III. Hydroxymethylbilane <=> Uroporphyrinogen III + H2O (R03165, EC 4.2.1.75). Catalysed by uroporphyrinogen-III synthase: DK53_1814.
(7) Uroporphyrinogen III => Coproporphyrinogen III. Uroporphyrinogen III <=> Coproporphyrinogen III + 4 CO2 (R03197, EC 4.1.1.37). Catalysed by uroporphyrinogen decarboxylase: hemE (DK53_1985).
(8) Coproporphyrinogen III => Protoporphyrinogen IX. Coproporphyrinogen III + Oxygen <=> Protoporphyrinogen IX + 2 CO2 + 2 H2O (R03220, EC 1.3.3.3). Catalysed by coproporphyrinogen III oxidase: DK53_1506. Alternatively: Coproporphyrinogen III + 2 S-Adenosyl-L-methionine <=> Protoporphyrinogen IX + 2 CO2 + 2 L-Methionine + 2 5'-Deoxyadenosine (R06895, EC 1.3.98.3). Catalysed by oxygen-independent coproporphyrinogen III oxidase: hemN (DK53_3132), hemN (DK53_664).
(9) Protoporphyrinogen IX => Protoporphyrin. Protoporphyrinogen IX + 3 Acceptor <=> Protoporphyrin + 3 Reduced acceptor (R12605, EC 1.3.99.-). Catalysed by protoporphyrinogen IX oxidase: DK53_1984.
(10) Protoporphyrin => Heme. Protoporphyrin + Fe2+ <=> Heme + 2 H+ (R00310, EC 4.98.1.1). Catalysed by protoporphyrin/coproporphyrin ferrochelatase: hemH (DK53_3058).

## Cobalamin biosynthesis, aerobic, uroporphyrinogen III => precorrin 2 => cobyrinate a,c-diamide (module M00925, partly present)
(1) Uroporphyrinogen III => Precorrin 2. Reaction R03194 (cobA), as in step 1 of module M00924.
(2) Precorrin 2 => Precorrin 3A. S-Adenosyl-L-methionine + Precorrin 2 <=> S-Adenosyl-L-homocysteine + Precorrin 3A + H+ (R03948, EC 2.1.1.130). Catalysed by precorrin-2/cobalt-factor-2 C20-methyltransferase: cobI.
(3) Precorrin 3A => Precorrin 3B. Precorrin 3A + Oxygen + NADH + H+ <=> Precorrin 3B + NAD+ + H2O (R05217, EC 1.14.13.83). Catalysed by precorrin-3B synthase: cobG (DK53_1265).
(4) Precorrin 3B => Precorrin 4. S-Adenosyl-L-methionine + Precorrin 3B <=> S-Adenosyl-L-homocysteine + Precorrin 4 (R05180, EC 2.1.1.131). Catalysed by precorrin-3B C17-methyltransferase / cobalt-factor III methyltransferase: DK53_1280; cobalt-precorrin 5A hydrolase / cobalt-factor III methyltransferase / precorrin-3B C17-methyltransferase: cobJ.
(5) Precorrin 4 => Precorrin 5. S-Adenosyl-L-methionine + Precorrin 4 <=> S-Adenosyl-L-homocysteine + Precorrin 5 (R05181, EC 2.1.1.133). Catalysed by precorrin-4/cobalt-precorrin-4 C11-methyltransferase: cobM.
(6) Precorrin 5 => Precorrin 6X. Reaction R05219. No gene is listed for this step.
(7) Precorrin 6X => Precorrin 6Y. Precorrin 6Y + NADP+ <=> Precorrin 6X + NADPH + H+ (R05150, EC 1.3.1.54). Catalysed by precorrin-6A/cobalt-precorrin-6A reductase: DK53_1279.
(8) Precorrin 6Y => Precorrin 8X. 2 S-Adenosyl-L-methionine + Precorrin 6Y <=> 2 S-Adenosyl-L-homocysteine + Precorrin 8X + CO2 (R05149, EC 2.1.1.132). Catalysed by precorrin-6B C5,15-methyltransferase / cobalt-precorrin-6B C5,C15-methyltransferase: cbiT.
(9) Precorrin 8X <=> Hydrogenobyrinate (R05177, EC 5.4.99.61). Catalysed by precorrin-8X/cobalt-precorrin-8 methylmutase: DK53_1266.
(10) Hydrogenobyrinate => Hydrogenobyrinate a,c diamide. Hydrogenobyrinate + 2 L-Glutamine + 2 ATP + 2 H2O <=> Hydrogenobyrinate a,c diamide + 2 Orthophosphate + 2 L-Glutamate + 2 ADP (R05224, EC 6.3.5.9). Catalysed by cobyrinic acid a,c-diamide synthase: cobB.
(11) Hydrogenobyrinate a,c diamide => Cob(II)yrinate a,c diamide. Hydrogenobyrinate a,c diamide + Cobalt ion + ATP + H2O <=> Cob(II)yrinate a,c diamide + Orthophosphate + ADP + H+ (R05227, EC 6.6.1.2). Catalysed by cobaltochelatase CobN: cobN (DK53_1285); cobaltochelatase CobS: cobS (DK53_1941); cobaltochelatase CobT: cobT (DK53_1940).

## Cobalamin biosynthesis, cobyrinate a,c-diamide => cobalamin (module M00122, partly present)
(1) Cob(II)yrinate a,c diamide => Adenosyl cobyrinate a,c diamide. 2 ATP + 2 Cob(II)yrinate a,c diamide + [Reduced NADPH---hemoprotein reductase] <=> 2 Triphosphate + 2 Adenosyl cobyrinate a,c diamide + [Oxidized NADPH---hemoprotein reductase] (R12184, EC 2.5.1.17). Catalysed by cob(I)alamin adenosyltransferase: DK53_1896; cob(I)alamin adenosyltransferase: cobO (DK53_1284).
(2) Adenosyl cobyrinate a,c diamide => Adenosyl cobyrinate hexaamide. Adenosyl cobyrinate a,c diamide + 4 L-Glutamine + 4 ATP + 4 H2O <=> Adenosyl cobyrinate hexaamide + 4 L-Glutamate + 4 Orthophosphate + 4 ADP (R05225, EC 6.3.5.10). Catalysed by adenosylcobyric acid synthase: cobQ (DK53_1290).
(3) Adenosyl cobyrinate hexaamide => Adenosyl cobinamide. ATP + Adenosyl cobyrinate hexaamide + (R)-1-Aminopropan-2-ol <=> ADP + Orthophosphate + Adenosyl cobinamide (R07302, EC 6.3.1.10). Catalysed by cobalamin biosynthesis protein CobC: DK53_1274; adenosylcobinamide-phosphate synthase: cobD (DK53_1272).
(4) Adenosyl cobinamide => Adenosyl cobinamide phosphate. Adenosyl cobinamide + ATP <=> Adenosyl cobinamide phosphate + ADP (R05221, EC 2.7.1.156). Catalysed by adenosylcobinamide kinase / adenosylcobinamide-phosphate guanylyltransferase: cobP (DK53_1287). Alternatively: Adenosyl cobinamide + GTP <=> Adenosyl cobinamide phosphate + GDP (R06558, EC 2.7.1.156). Catalysed by adenosylcobinamide kinase / adenosylcobinamide-phosphate guanylyltransferase: cobP.
- Alternative to steps 3-4: Adenosyl cobyrinate hexaamide => Adenosyl cobinamide phosphate. Adenosyl cobyrinate hexaamide + D-1-Aminopropan-2-ol O-phosphate + ATP <=> Adenosyl cobinamide phosphate + ADP + Orthophosphate (R06529, EC 6.3.1.10). Catalysed by cobalamin biosynthesis protein CobC: DK53_1274; adenosylcobinamide-phosphate synthase: cobD.
(5) Adenosyl cobinamide phosphate => Adenosine-GDP-cobinamide. Adenosyl cobinamide phosphate + GTP <=> Adenosine-GDP-cobinamide + Diphosphate (R05222, EC 2.7.7.62). Catalysed by adenosylcobinamide kinase / adenosylcobinamide-phosphate guanylyltransferase: cobP.
(6) New starting compound: Dimethylbenzimidazole => N1-(5-Phospho-alpha-D-ribosyl)-5,6-dimethylbenzimidazole. Nicotinate D-ribonucleotide + Dimethylbenzimidazole <=> Nicotinate + N1-(5-Phospho-alpha-D-ribosyl)-5,6-dimethylbenzimidazole + H+ (R04148, EC 2.4.2.21). Catalysed by nicotinate-nucleotide--dimethylbenzimidazole phosphoribosyltransferase: cobT (DK53_862).
(7) N1-(5-Phospho-alpha-D-ribosyl)-5,6-dimethylbenzimidazole => alpha-Ribazole. Reaction R04594. No gene is listed for this step.
(8) Adenosine-GDP-cobinamide + alpha-Ribazole => Cobamide coenzyme. Cobamide coenzyme + GMP <=> Adenosine-GDP-cobinamide + alpha-Ribazole (R05223, EC 2.7.8.26). Catalysed by adenosylcobinamide-GDP ribazoletransferase: cobS (DK53_861).

## Further reactions
- Coproporphyrin III => Fe-coproporphyrin III. Fe-coproporphyrin III + 2 H+ <=> Coproporphyrin III + Fe2+ (R11329, EC 4.99.1.9). Catalysed by protoporphyrin/coproporphyrin ferrochelatase: hemH.
- Glycine => 5-Aminolevulinate. Succinyl-CoA + Glycine <=> 5-Aminolevulinate + CoA + CO2 (R00830, EC 2.3.1.37). Catalysed by 5-aminolevulinate synthase: hemA (DK53_357).
- Sirohydrochlorin => Siroheme. Siroheme + 2 H+ <=> Fe2+ + Sirohydrochlorin (R02864, EC 4.99.1.4). Catalysed by uroporphyrin-III C-methyltransferase / precorrin-2 dehydrogenase / sirohydrochlorin ferrochelatase: cobA.
- Cob(II)yrinate a,c diamide => Cob(I)yrinate a,c diamide. 2 Cob(II)yrinate a,c diamide + Reduced FMN <=> 2 Cob(I)yrinate a,c diamide + FMN + 2 H+ (R05218, EC 1.16.8.-). Catalysed by cob(II)yrinic acid a,c-diamide reductase: DK53_1271.
- Cob(I)yrinate a,c diamide => Adenosyl cobyrinate a,c diamide. Cob(I)yrinate a,c diamide + ATP <=> Adenosyl cobyrinate a,c diamide + Triphosphate (R05220, EC 2.5.1.17). Catalysed by cob(I)alamin adenosyltransferase: DK53_1896; cob(I)alamin adenosyltransferase: cobO.
- Uroporphyrinogen I => Coproporphyrinogen I. Uroporphyrinogen I <=> Coproporphyrinogen I + 4 CO2 (R04972, EC 4.1.1.37). Catalysed by uroporphyrinogen decarboxylase: hemE.
- Fe2+ => Fe3+. Oxygen + 4 Fe2+ + 4 H+ <=> 4 Fe3+ + 2 H2O (R00078, EC 1.16.3.1). Catalysed by bacterioferritin: bfr (DK53_2649).
- Heme => Heme O. Heme + H2O + trans,trans-Farnesyl diphosphate <=> Heme O + Diphosphate (R07411, EC 2.5.1.141). Catalysed by heme o synthase: cyoE (DK53_491).
- Heme O => Heme A. Heme O + H2O + 2 Acceptor <=> Heme A + 2 Reduced acceptor (R07412, EC 1.17.99.9). Catalysed by heme a synthase: DK53_787.
- Cob(I)alamin => Cobamide coenzyme. ATP + Cob(I)alamin <=> Triphosphate + Cobamide coenzyme (R01492, EC 2.5.1.17). Catalysed by cob(I)alamin adenosyltransferase: DK53_1896; cob(I)alamin adenosyltransferase: cobO.
- Cobinamide => Adenosyl cobinamide. ATP + Cobinamide <=> Triphosphate + Adenosyl cobinamide (R07268, EC 2.5.1.17). Catalysed by cob(I)alamin adenosyltransferase: DK53_1896; cob(I)alamin adenosyltransferase: cobO.

## Compounds on the reference map, across all species
L-Glutamate; Heme; Glycine; L-Threonine; Cobamide coenzyme; 5-Aminolevulinate; Bilirubin; Biliverdin; Cytochrome c; Cob(II)alamin; Siroheme; Cob(I)alamin; Porphobilinogen; Aquacob(III)alamin; Hydroxymethylbilane; Uroporphyrinogen III; Protoporphyrinogen IX; Hemoglobin; Chlorophyllide; Protoporphyrin; Precorrin 2; Uroporphyrin III; 4,5-Dioxopentanoate; Cyanocobalamin; Protochlorophyllide; L-Glutamyl-tRNA(Glu); Transferrin[Fe(II)]2; Dimethylbenzimidazole; Transferrin[Fe(III)]2; (R)-1-Aminopropan-2-ol; Coproporphyrinogen III; Aminoimidazole ribotide; Magnesium protoporphyrin; (S)-4-Amino-5-oxopentanoate; D-1-Aminopropan-2-ol O-phosphate; Magnesium protoporphyrin monomethyl ester; N1-(5-Phospho-alpha-D-ribosyl)-5,6-dimethylbenzimidazole; Chlorophyll a; Chlorophyll b; Uroporphyrinogen I; Uroporphyrin I; Coproporphyrinogen I; Coproporphyrin I; Coproporphyrin III; Precorrin 3A; Cobyrinate; Cobinamide; alpha-Ribazole; Coenzyme F430; Sirohydrochlorin; Apoferritin; Apotransferrin; Oxyhemoglobin; Myoglobin; Cytochrome a; Catalase; Peroxidase; (3Z)-Phycocyanobilin; Bilirubin beta-diglucuronide; L-Urobilinogen; I-Urobilinogen; D-Urobilinogen; L-Urobilin; Urobilin; D-Urobilin; Pheophytin a; Bacteriopheophytin; (3Z)-Phycoerythrobilin; (3Z)-Phytochromobilin; Precorrin 6Y; Precorrin 6X; Hydrogenobyrinate; Precorrin 3B; Precorrin 4; Precorrin 8X; Precorrin 5; Hydrogenobyrinate a,c diamide; Cob(II)yrinate a,c diamide; Cob(I)yrinate a,c diamide; Adenosyl cobyrinate a,c diamide; Adenosyl cobyrinate hexaamide; Adenosyl cobinamide; Adenosyl cobinamide phosphate; Adenosine-GDP-cobinamide; Bacteriochlorophyll a; Bacteriochlorophyll b; Cobalt-sirohydrochlorin; Cobalt-precorrin 4; Cobalt-precorrin 6; Cobalt-dihydro-precorrin 6; Cobalt-precorrin 8; 15,16-Dihydrobiliverdin; 13(1)-Hydroxy-magnesium-protoporphyrin IX 13-monomethyl ester; 13(1)-Oxo-magnesium-protoporphyrin IX 13-monomethyl ester; Divinylprotochlorophyllide; Divinyl chlorophyllide a; Divinylchlorophyll a; Zn-Bacteriochlorophyll a; L-Threonine O-3-phosphate; Fe2+; Fe3+; Heme A; Heme O; Cobalt-precorrin 5A; Cobalt-precorrin 5B; Cobalt-precorrin 7; 7(1)-Hydroxychlorophyllide a; Chlorophyllide b; Cobalt-factor III; Pheophorbide a; Red chlorophyll catabolite; Pyropheophorbide a; Primary fluorescent chlorophyll catabolite; 7(1)-Hydroxychlorophyll a; 3-Vinylbacteriochlorophyllide a; 3-Hydroxyethylbacteriochlorophyllide a; 3-Hydroxyethylchlorophyllide a; Bacteriochlorophyllide a; Bacteriochlorophyllide b; 8-Ethyl-12-methyl-3-vinylbacteriochlorophyllide d; Bacteriochlorophyllide d; Bacteriochlorophyllide c; Bacteriochlorophyll d; Bacteriochlorophyll c; Ferritin; 5-Oxo-delta-bilirubin; Geranylgeranyl bacteriochlorophyllide a; Fe-coproporphyrin III; 8,12-Diethyl-3-vinylbacteriochlorophyllide d; 12-Ethyl-8-propyl-3-vinylbacteriochlorophyllide d; 12-Ethyl-8-isobutyl-3-vinylbacteriochlorophyllide d; 8-Ethyl-12-methylbacteriochlorophyllide d; 8,12-Diethylbacteriochlorophyllide d; 12-Ethyl-8-propylbacteriochlorophyllide d; 12-Ethyl-8-isobutylbacteriochlorophyllide d; Geranylgeranyl bacteriochlorophyllide b; Nickel-sirohydrochlorin; Nickel-sirohydrochlorin a,c-diamide; 15,17(3)-Seco-F430-17(3)-acid; Bacteriochlorophyllide e; Biliverdin-IX-delta; Biliverdin-IX-beta; 5-Hydroxybenzimidazole; 12,18-Didecarboxysiroheme; Dihydro-heme d1; Heme d1; 5-Methoxybenzimidazole; 5-Methoxy-6-methylbenzimidazole

## Related pathways
- Purine metabolism; Alanine, aspartate and glutamate metabolism; Glycine, serine and threonine metabolism; Riboflavin metabolism
